Cardiolipin Biosynthesis CL(16:0/18:1(9Z)/22:6(4Z,7Z,10Z,13Z,16Z,19Z)/16:0) (SMP0077454, PW078470)

Organism: Bos taurus
Category: Metabolic

Steps:
1. NADH + Dihydroxyacetone phosphate + Hydrogen Ion => NAD + Glycerol 3-phosphate; enzyme: Glycerol-3-phosphate dehydrogenase [NAD(+)], cytoplasmic (GPD1)
2. Palmityl-CoA + Glycerol 3-phosphate => Coenzyme A + LPA(16:0/0:0); enzyme: Dihydroxyacetone phosphate acyltransferase (GNPAT)
3. Oleoyl-CoA + LPA(16:0/0:0) => Coenzyme A + PA(16:0/18:1(9Z)); enzyme: 1-acyl-sn-glycerol-3-phosphate acyltransferase delta (AGPAT4)
4. Transport: PA(16:0/18:1(9Z)) [Mitochondrial Outer Membrane] => PA(16:0/18:1(9Z)) [Mitochondrial Inner Membrane]
5. PA(16:0/18:1(9Z)) + Cytidine triphosphate => CDP-DG(16:0/18:1(9Z)) + Pyrophosphate; enzyme: Phosphatidate cytidylyltransferase 2 (CDS2); EC 2.7.7.41
6. CDP-DG(16:0/18:1(9Z)) + Glycerol 3-phosphate => Cytidine monophosphate + PGP(16:0/18:1(9Z)); enzyme: CDP-diacylglycerol--glycerol-3-phosphate 3-phosphatidyltransferase, mitochondrial (PGS1); EC 2.7.8.5
7. Water + PGP(16:0/18:1(9Z)) => PG(16:0/18:1(9Z)) + Phosphate; enzyme: Protein tyrosine phosphatase, mitochondrial 1 (PTPMT1)
8. PG(16:0/18:1(9Z)) + CDP-DG(22:6(4Z,7Z,10Z,13Z,16Z,19Z)/16:0) => CL(16:0/18:1(9Z)/22:6(4Z,7Z,10Z,13Z,16Z,19Z)/16:0) + Cytidine monophosphate; enzyme: CRLS1 protein (CRLS1)

Linked pathways:
Glycolysis via Dihydroxyacetone phosphate

Proteins:
Glycerol-3-phosphate dehydrogenase [NAD(+)], cytoplasmic (GPD1, Q5EA88); Phosphatidate cytidylyltransferase 2 (CDS2, A0JNC1); Dihydroxyacetone phosphate acyltransferase (GNPAT, A4IF87); CDP-diacylglycerol--glycerol-3-phosphate 3-phosphatidyltransferase, mitochondrial (PGS1, Q2KJ28); CRLS1 protein (CRLS1, A5PJS7); Protein tyrosine phosphatase, mitochondrial 1 (PTPMT1, Q2NKZ7); 1-acyl-sn-glycerol-3-phosphate acyltransferase delta (AGPAT4, Q5E9R2)

Metabolites:
CDP-DG(16:0/18:1(9Z)); CDP-DG(22:6(4Z,7Z,10Z,13Z,16Z,19Z)/16:0); CL(16:0/18:1(9Z)/22:6(4Z,7Z,10Z,13Z,16Z,19Z)/16:0); Coenzyme A; Cytidine monophosphate; Cytidine triphosphate; Dihydroxyacetone phosphate; Glycerol 3-phosphate; Hydrogen Ion; LPA(16:0/0:0); NAD; NADH; Oleoyl-CoA; PA(16:0/18:1(9Z)); PG(16:0/18:1(9Z)); PGP(16:0/18:1(9Z)); Palmityl-CoA; Phosphate; Pyrophosphate; Water

Summary:
Cardiolipin (CL) is an important component of the inner mitochondrial membrane where it constitutes about 20% of the total lipid composition. It is essential for the optimal function of numerous enzymes that are involved in mitochondrial energy metabolism. (Wikipedia) Cardiolipin biosynthesis occurs mainly in the mitochondria, but there also exists an alternative synthesis route for CDP-diacylglycerol that takes place in the endoplasmic reticulum. This second route may supplement this pathway. All membrane-localized enzymes are coloured dark green in the image. First, dihydroxyacetone phosphate (or glycerone phosphate) from glycolysis is used by the cytosolic enzyme glycerol-3-phosphate dehydrogenase [NAD(+)] to synthesize sn-glycerol 3-phosphate. Second, the mitochondrial outer membrane enzyme glycerol-3-phosphate acyltransferase esterifies an acyl-group to the sn-1 position of sn-glycerol 3-phosphate to form 1-acyl-sn-glycerol 3-phosphate (lysophosphatidic acid or LPA). Third, the enzyme 1-acyl-sn-glycerol-3-phosphate acyltransferase converts LPA into phosphatidic acid (PA or 1,2-diacyl-sn-glycerol 3-phosphate) by esterifying an acyl-group to the sn-2 position of the glycerol backbone. PA is then transferred to the inner mitochondrial membrane to continue cardiolipin synthesis. Fourth, magnesium-dependent phosphatidate cytidylyltransferase catalyzes the conversion of PA into CDP-diacylglycerol. Fifth, CDP-diacylglycerol--glycerol-3-phosphate 3-phosphatidyltransferase synthesizes phosphatidylglycerophosphate (PGP). Sixth, phosphatidylglycerophosphatase and protein-tyrosine phosphatase dephosphorylates PGP to form phosphatidylglycerol (PG). Last, cardiolipin synthase catalyzes the synthesis of cardiolipin by transferring a phosphatidyl group from a second CDP-diacylglycerol to PG. It requires a divalent metal cation cofactor.